One subsystem of EMBL GEMs Pseudoflavonifractor capillosus ATCC 29799, a genome-scale metabolic model of Pseudoflavonifractor capillosus ATCC 29799: 3 reactions and 2 genes.
The model file names no subsystems; reactions are grouped by the subsystem or pathway that their identifiers have in BiGG, VMH, KEGG or MetaCyc, so a group may be only a fragment of its pathway.

1. Ornithine carbamoyltransferase, EC 2.1.3.3
   Carbamoyl phosphate + L Ornithine <-> L-Citrulline + H+ + Phosphate  (cytosol)
   Genes: WP_040646094.1

2. Ornithine transaminase, EC 2.6.1.13
   2-Oxoglutarate + L Ornithine -> L-Glutamate + L-Glutamate 5-semialdehyde  (cytosol)

3. Phosphoribosyl AMP cyclohydrolase, EC 3.5.4.19
   H+ + H2O + 1-(5-Phosphoribosyl)-AMP -> 1-(5-Phosphoribosyl)-5-[(5-phosphoribosylamino)methylideneamino]imidazole-4-carboxamide  (cytosol)
   Genes: WP_006574517.1

Subsystem: Amino acids and related molecules